One subsystem of A2M03 (sirno/niche_expansion_data), a genome-scale metabolic model of an organism or community that the file does not name: 12 reactions and 14 genes.
The model file names no subsystems; reactions are grouped by the subsystem or pathway that their identifiers have in BiGG, VMH, KEGG or MetaCyc, so a group may be only a fragment of its pathway.

- L-Aspartate + ATP <=> 4-Phospho-L-aspartate + ADP in the cytosol. Aspartate kinase (EC 2.7.2.4), encoded by SEED_fig_6666666_304714_peg_1918 or SEED_fig_6666666_304714_peg_626.
- L-Aspartate 4-semialdehyde + NADP+ + Phosphate <=> 4-Phospho-L-aspartate + H+ + NADPH in the cytosol. Aspartate-semialdehyde dehydrogenase (EC 1.2.1.11), encoded by SEED_fig_6666666_304714_peg_3381.
- L-Allo-threonine + NADP+ <=> L-2-Amino-3-oxobutanoate + H+ + NADPH in the cytosol. L-allo-threonine dehydrogenase (EC 1.1.1.381), encoded by SEED_fig_6666666_304714_peg_1207 or SEED_fig_6666666_304714_peg_3411.
- L-Homoserine + NADP+ <=> L-Aspartate 4-semialdehyde + H+ + NADPH in the cytosol. Homoserine dehydrogenase (NADPH) (EC 1.1.1.3), encoded by SEED_fig_6666666_304714_peg_626.
- L-Aspartate 4-semialdehyde + Pyruvate => 2,3-Dihydrodipicolinate + H+ + 2 H2O in the cytosol. Dihydrodipicolinate synthase, encoded by SEED_fig_6666666_304714_peg_2331 or SEED_fig_6666666_304714_peg_38.
- ATP + L-Homoserine => ADP + H+ + O-Phospho-L-homoserine in the cytosol. Homoserine kinase (EC 2.7.1.39), encoded by SEED_fig_6666666_304714_peg_625.
- H2O + O-Phospho-L-homoserine => Phosphate + L-Threonine in the cytosol. Threonine synthase (EC 4.2.3.1), encoded by SEED_fig_6666666_304714_peg_3265 or SEED_fig_6666666_304714_peg_624.
- H2O + N-Succinyl-LL-2,6-diaminoheptanedioate => LL-2,6-Diaminoheptanedioate + Succinate in the cytosol. Succinyl-diaminopimelate desuccinylase (EC 3.5.1.18), no gene assigned.
- LL-2,6-Diaminoheptanedioate <=> Meso-2,6-Diaminoheptanedioate in the cytosol. Diaminopimelate epimerase (EC 5.1.1.7), encoded by SEED_fig_6666666_304714_peg_60.
- Meso-2,6-Diaminoheptanedioate + H+ => CO2 + L-Lysine in the cytosol. Diaminopimelate decarboxylase (EC 4.1.1.20), encoded by SEED_fig_6666666_304714_peg_1127.
- 2-Oxoglutarate + N-Succinyl-LL-2,6-diaminoheptanedioate <=> L-Glutamate + N-Succinyl-2-L-amino-6-oxoheptanedioate in the cytosol. Succinyldiaminopimelate transaminase (EC 2.6.1.17), encoded by SEED_fig_6666666_304714_peg_2745.
- H2O + Succinyl-CoA + 2,3,4,5-Tetrahydrodipicolinate => CoA + N-Succinyl-2-L-amino-6-oxoheptanedioate in the cytosol. Tetrahydrodipicolinate succinylase (EC 2.3.1.117), encoded by SEED_fig_6666666_304714_peg_3952.

Subsystem: Threonine and Lysine Metabolism